KBase model GCF_000612055.1: Valine, leucine and isoleucine biosynthesis
Organism: Trueperella pyogenes
5 reactions and 3 genes.
The model file names no subsystems; reactions are grouped by the subsystem or pathway that their identifiers have in BiGG, VMH, KEGG or MetaCyc, so a group may be only a fragment of its pathway.

1. acetyl-CoA:3-methyl-2-oxobutanoate C-acetyltransferase (thioester-hydrolysing, carboxymethyl-forming) (rxn00902_c0), EC 2.3.3.13, 4.1.3.12
   H2O + Acetyl-CoA + 3-Methyl-2-oxobutanoate → CoA + H+ + 2-Isopropylmalate  (cytosol)
   Genes: CQ11_RS02665
   KEGG R01213

2. (S)-2-Aceto-2-hydroxybutanoate:NADP+ oxidoreductase (isomerizing) (rxn03436_c0), EC 1.1.1.86, 5.4.99.3
   2-Aceto-2-hydroxybutanoate ⇌ (R)-3-Hydroxy-3-methyl-2-oxopentanoate  (cytosol)
   Genes: CQ11_RS02460
   KEGG R05069

3. (R)-2,3-Dihydroxy-3-methylpentanoate:NADP+ oxidoreductase (isomerizing) (rxn03435_c0), EC 1.1.1.86
   NADP + 2,3-Dihydroxy-3-methylvalerate ⇌ NADPH + H+ + (R)-3-Hydroxy-3-methyl-2-oxopentanoate  (cytosol)
   Genes: CQ11_RS02460
   KEGG R05068

4. (R)-2,3-Dihydroxy-3-methylpentanoate hydro-lyase (rxn03437_c0), EC 4.2.1.9
   2,3-Dihydroxy-3-methylvalerate → H2O + 3MOP  (cytosol)
   Genes: CQ11_RS02480
   KEGG R05070

5. (R)-2,3-Dihydroxy-3-methylbutanoate:NADP+ oxidoreductase (isomerizing) (rxn03068_c0), EC 1.1.1.86
   NADP + 2,3-Dihydroxy-isovalerate ⇌ NADPH + H+ + 2-Oxo-3-hydroxyisovalerate  (cytosol)
   Genes: CQ11_RS02460
   KEGG R04440

Genes: CQ11_RS02665, CQ11_RS02460, CQ11_RS02480